AGORA2 Escherichia coli DEC7E: ROS detoxification
Organism: Escherichia coli DEC7E
3 reactions and 9 genes.

reaction | equation | compartment | EC | gene rule | PMID
Superoxide Dismutase | 2 H+ + 2 superoxide -> Hydrogen peroxide + O2 | cytosol | 1.15.1.1 | ECDEC7E_RS03940 or (WP_000007283.1 or ECDEC7E_RS14670) or ECDEC7E_RS14715 or WP_001297064.1 or WP_001296937.1 | -
hydrogen peroxide reductase (thioredoxin) | Hydrogen peroxide + Reduced thioredoxin -> 2 H2O + Oxidized thioredoxin | cytosol | 1.11.1.7 | ECDEC7E_RS04565 | -
Hydrogen-Peroxide:Hydrogen-Peroxide Oxidoreductase Ec:1.11.1.6 | 2 Hydrogen peroxide -> 2 H2O + O2 | cytosol | 1.11.1.6 | (ECDEC7E_RS14305 or ECDEC7E_RS02920) or (ECDEC7E_RS02920 or ECDEC7E_RS14305) | -

Genes: ECDEC7E_RS03940, WP_000007283.1, ECDEC7E_RS14670, ECDEC7E_RS14715, WP_001297064.1, WP_001296937.1, ECDEC7E_RS04565, ECDEC7E_RS14305, ECDEC7E_RS02920